# Cardiolipin Biosynthesis CL(22:5(7Z,10Z,13Z,16Z,19Z)/22:5(7Z,10Z,13Z,16Z,19Z)/14:0/18:2(9Z,12Z)) (SMP0255347)

Organism: Homo sapiens
Category: Metabolite Pathway / Metabolic

## Description
Cardiolipin (CL) is an important component of the inner mitochondrial membrane where it constitutes about 20% of the total lipid composition. It is essential for the optimal function of numerous enzymes that are involved in mitochondrial energy metabolism (Wikipedia). Cardiolipin biosynthesis occurs mainly in the mitochondria, but there also exists an alternative synthesis route for CDP-diacylglycerol that takes place in the endoplasmic reticulum. This second route may supplement this pathway. All membrane-localized enzymes are coloured dark green in the image. First, dihydroxyacetone phosphate (or glycerone phosphate) from glycolysis is used by the cytosolic enzyme glycerol-3-phosphate dehydrogenase [NAD(+)] to synthesize sn-glycerol 3-phosphate. Second, the mitochondrial outer membrane enzyme glycerol-3-phosphate acyltransferase esterifies an acyl-group to the sn-1 position of sn-glycerol 3-phosphate to form 1-acyl-sn-glycerol 3-phosphate (lysophosphatidic acid or LPA). Third, the enzyme 1-acyl-sn-glycerol-3-phosphate acyltransferase converts LPA into phosphatidic acid (PA or 1,2-diacyl-sn-glycerol 3-phosphate) by esterifying an acyl-group to the sn-2 position of the glycerol backbone. PA is then transferred to the inner mitochondrial membrane to continue cardiolipin synthesis. Fourth, magnesium-dependent phosphatidate cytidylyltransferase catalyzes the conversion of PA into CDP-diacylglycerol. Fifth, CDP-diacylglycerol--glycerol-3-phosphate 3-phosphatidyltransferase synthesizes phosphatidylglycerophosphate (PGP). Sixth, phosphatidylglycerophosphatase and protein-tyrosine phosphatase dephosphorylates PGP to form phosphatidylglycerol (PG). Last, cardiolipin synthase catalyzes the synthesis of cardiolipin by transferring a phosphatidyl group from a second CDP-diacylglycerol to PG. It requires a divalent metal cation cofactor.

## References
PMID 16678169, PMID 21173190, PMID 22409430, PMID 18238778, PMID 16460752, PMID 24549054, PMID 7772607, PMID 14702039, PMID 17974005